Streptomycin biosynthesis in Corynebacterium maris DSM 45190
Subsystem of KBase model GCF_000442645.1, a genome-scale metabolic model of Corynebacterium maris DSM 45190. It holds 5 reactions and 4 genes.
The model file names no subsystems; reactions are grouped by the subsystem or pathway that their identifiers have in BiGG, VMH, KEGG or MetaCyc, so a group may be only a fragment of its pathway.

1. dTTP:alpha-D-glucose-1-phosphate thymidylyltransferase, EC 2.7.7.24
   Glucose-1-phosphate + TTP ⇌ PPi + dTDPglucose  (cytosol)
   Genes: B841_RS01815

2. dTDPglucose 4,6-hydro-lyase, EC 4.2.1.46
   dTDPglucose → H2O + dTDP-4-oxo-6-deoxy-D-glucose  (cytosol)
   Genes: B841_RS01825

3. dTDP-4-dehydro-6-deoxy-D-glucose 3,5-epimerase, EC 5.1.3.13
   dTDP-4-oxo-6-deoxy-D-glucose → dTDP-4-oxo-L-rhamnose  (cytosol)

4. dTDP-6-deoxy-L-mannose:NADP+ 4-oxidoreductase, EC 1.1.1.133
   NADP + dTDP-rhamnose ⇌ NADPH + H+ + dTDP-4-oxo-L-rhamnose  (cytosol)
   Genes: B841_RS01820

5. 1D-myo-Inositol 3-phosphate phosphohydrolase, EC 3.1.3.25
   H2O + Inositol 3-phosphate → Phosphate + L-Inositol  (cytosol)
   Genes: B841_RS07675